Pyruvate metabolism in Gardnerella vaginalis
Subsystem of 2702.491 (emmamglass/bacterialvaginosis_interactions), a genome-scale metabolic model of Gardnerella vaginalis. It holds 4 reactions and 4 genes.
The model file names no subsystems; reactions are grouped by the subsystem or pathway that their identifiers have in BiGG, VMH, KEGG or MetaCyc, so a group may be only a fragment of its pathway.
The model names genes by KEGG entries, such as hde:HDEF_2129. These are probably homologs, not this organism's own genes.

- (R)-S-Lactoylglutathione + H2O <=> GSH + D-Lactate + H+ in the cytosol. Glyoxalase Ii (EC 3.1.2.6), encoded by hde:HDEF_2129.
- NTP + Pyruvate <=> NDP + Phosphoenolpyruvate + H+ in the cytosol. NTP:pyruvate O2-phosphotransferase (EC 2.7.1.40), encoded by gva:HMPREF0424_0607.
- H2O + CO2 + Phosphoenolpyruvate <=> Oxaloacetate + Phosphate + H+ in the cytosol. Phosphoenolpyruvate Carboxylase (EC 4.1.1.31), encoded by gva:HMPREF0424_0018.
- CoA + Pyruvate <=> Acetyl-CoA + Formate in the cytosol. Pyruvate Formate Lyase (EC 2.3.1.54), encoded by gva:HMPREF0424_0886.